Pathway: Biosynthesis of amino acids - Klebsiella pneumoniae subsp. pneumoniae KPNIH30
KEGG pathway kpw01230
Organism: Klebsiella pneumoniae subsp. pneumoniae KPNIH30 (Prokaryotes > Bacteria > Enterobacteria > Klebsiella)
Genes are placed on KEGG's reference pathway by orthology. The organism may not use every step.
Class: Pathway map

Valine/isoleucine biosynthesis, pyruvate => valine / 2-oxobutanoate => isoleucine (module M00019, complete in this genome)
Step 1: Pyruvate => (S)-2-Acetolactate. (S)-2-Acetolactate + CO2 <=> 2 Pyruvate (R00226, EC 2.2.1.6). Catalysed by acetolactate synthase I/II/III large subunit: KPNIH30_00625, KPNIH30_04255, KPNIH30_15480, KPNIH30_20910, KPNIH30_22290, KPNIH30_26430; acetolactate synthase I/III small subunit: ilvH (KPNIH30_04260), KPNIH30_26425; acetolactate synthase II small subunit: ilvM (KPNIH30_00630).
Step 2: (S)-2-Acetolactate <=> 3-Hydroxy-3-methyl-2-oxobutanoic acid (R05071, EC 1.1.1.86). Catalysed by ketol-acid reductoisomerase: KPNIH30_00655.
Step 3: 3-Hydroxy-3-methyl-2-oxobutanoic acid => (R)-2,3-Dihydroxy-3-methylbutanoate. (R)-2,3-Dihydroxy-3-methylbutanoate + NADP+ <=> 3-Hydroxy-3-methyl-2-oxobutanoic acid + NADPH + H+ (R04440, EC 1.1.1.86). Catalysed by ketol-acid reductoisomerase: KPNIH30_00655.
- Alternative to steps 2-3: (S)-2-Acetolactate => (R)-2,3-Dihydroxy-3-methylbutanoate. (R)-2,3-Dihydroxy-3-methylbutanoate + NADP+ <=> (S)-2-Acetolactate + NADPH + H+ (R04439, EC 1.1.1.86). Catalysed by ketol-acid reductoisomerase: KPNIH30_00655.
Step 4: (R)-2,3-Dihydroxy-3-methylbutanoate => 3-Methyl-2-oxobutanoic acid. (R)-2,3-Dihydroxy-3-methylbutanoate <=> 3-Methyl-2-oxobutanoic acid + H2O (R04441, EC 4.2.1.9). Catalysed by dihydroxy-acid dehydratase: KPNIH30_00640.
Step 5: 3-Methyl-2-oxobutanoic acid <=> L-Valine. L-Valine + 2-Oxoglutarate <=> 3-Methyl-2-oxobutanoic acid + L-Glutamate (R01214, EC 2.6.1.42). Catalysed by branched-chain amino acid aminotransferase: KPNIH30_00635.
Step 6: New starting compound: 2-Oxobutanoate => (S)-2-Aceto-2-hydroxybutanoate. Pyruvate + 2-Oxobutanoate <=> (S)-2-Aceto-2-hydroxybutanoate + CO2 (R08648, EC 2.2.1.6). Catalysed by acetolactate synthase I/II/III large subunit: KPNIH30_00625, KPNIH30_04255, KPNIH30_15480, KPNIH30_20910, KPNIH30_22290, KPNIH30_26430; acetolactate synthase I/III small subunit: ilvH, KPNIH30_26425; acetolactate synthase II small subunit: ilvM.
Step 7: (S)-2-Aceto-2-hydroxybutanoate <=> (R)-3-Hydroxy-3-methyl-2-oxopentanoate (R05069, EC 1.1.1.86). Catalysed by ketol-acid reductoisomerase: KPNIH30_00655.
Step 8: (R)-3-Hydroxy-3-methyl-2-oxopentanoate => (R)-2,3-Dihydroxy-3-methylpentanoate. (R)-2,3-Dihydroxy-3-methylpentanoate + NADP+ <=> (R)-3-Hydroxy-3-methyl-2-oxopentanoate + NADPH + H+ (R05068, EC 1.1.1.86). Catalysed by ketol-acid reductoisomerase: KPNIH30_00655.
Step 9: (R)-2,3-Dihydroxy-3-methylpentanoate => (S)-3-Methyl-2-oxopentanoic acid. (R)-2,3-Dihydroxy-3-methylpentanoate <=> (S)-3-Methyl-2-oxopentanoic acid + H2O (R05070, EC 4.2.1.9). Catalysed by dihydroxy-acid dehydratase: KPNIH30_00640.
Step 10: (S)-3-Methyl-2-oxopentanoic acid <=> L-Isoleucine. L-Isoleucine + 2-Oxoglutarate <=> (S)-3-Methyl-2-oxopentanoic acid + L-Glutamate (R02199, EC 2.6.1.42). Catalysed by branched-chain amino acid aminotransferase: KPNIH30_00635.

Lysine biosynthesis, succinyl-DAP pathway, aspartate => lysine (module M00016, complete in this genome)
Step 1: L-Aspartate => 4-Phospho-L-aspartate. ATP + L-Aspartate <=> ADP + 4-Phospho-L-aspartate (R00480, EC 2.7.2.4). Catalysed by aspartate kinase: KPNIH30_01375; bifunctional aspartokinase / homoserine dehydrogenase 1: thrA (KPNIH30_03820); bifunctional aspartokinase / homoserine dehydrogenase 2: metL (KPNIH30_00455).
Step 2: 4-Phospho-L-aspartate => L-Aspartate 4-semialdehyde. L-Aspartate 4-semialdehyde + Orthophosphate + NADP+ <=> 4-Phospho-L-aspartate + NADPH + H+ (R02291, EC 1.2.1.11). Catalysed by aspartate-semialdehyde dehydrogenase: KPNIH30_14005, KPNIH30_24970.
Step 3: L-Aspartate 4-semialdehyde => (2S,4S)-4-Hydroxy-2,3,4,5-tetrahydrodipicolinate. L-Aspartate 4-semialdehyde + Pyruvate <=> (2S,4S)-4-Hydroxy-2,3,4,5-tetrahydrodipicolinate + H2O (R10147, EC 4.3.3.7). Catalysed by 4-hydroxy-tetrahydrodipicolinate synthase: KPNIH30_13220, KPNIH30_17360, KPNIH30_19625.
Step 4: (2S,4S)-4-Hydroxy-2,3,4,5-tetrahydrodipicolinate => 2,3,4,5-Tetrahydrodipicolinate. 2,3,4,5-Tetrahydrodipicolinate + NAD+ + H2O <=> (2S,4S)-4-Hydroxy-2,3,4,5-tetrahydrodipicolinate + NADH + H+ (R04198, EC 1.17.1.8). Catalysed by 4-hydroxy-tetrahydrodipicolinate reductase: KPNIH30_04010. Alternatively: 2,3,4,5-Tetrahydrodipicolinate + NADP+ + H2O <=> (2S,4S)-4-Hydroxy-2,3,4,5-tetrahydrodipicolinate + NADPH + H+ (R04199, EC 1.17.1.8). Catalysed by 4-hydroxy-tetrahydrodipicolinate reductase: KPNIH30_04010.
Step 5: 2,3,4,5-Tetrahydrodipicolinate => N-Succinyl-2-L-amino-6-oxoheptanedioate. Succinyl-CoA + 2,3,4,5-Tetrahydrodipicolinate + H2O <=> CoA + N-Succinyl-2-L-amino-6-oxoheptanedioate (R04365, EC 2.3.1.117). Catalysed by 2,3,4,5-tetrahydropyridine-2,6-dicarboxylate N-succinyltransferase: dapD (KPNIH30_04795).
Step 6: N-Succinyl-2-L-amino-6-oxoheptanedioate => N-Succinyl-LL-2,6-diaminoheptanedioate. N-Succinyl-LL-2,6-diaminoheptanedioate + 2-Oxoglutarate <=> N-Succinyl-2-L-amino-6-oxoheptanedioate + L-Glutamate (R04475, EC 2.6.1.17). Catalysed by acetylornithine/N-succinyldiaminopimelate aminotransferase: argD (KPNIH30_24685).
Step 7: N-Succinyl-LL-2,6-diaminoheptanedioate => LL-2,6-Diaminoheptanedioate. N-Succinyl-LL-2,6-diaminoheptanedioate + H2O <=> Succinate + LL-2,6-Diaminoheptanedioate (R02734, EC 3.5.1.18). Catalysed by succinyl-diaminopimelate desuccinylase: KPNIH30_13800, KPNIH30_19590.
Step 8: LL-2,6-Diaminoheptanedioate <=> meso-2,6-Diaminoheptanedioate (R02735, EC 5.1.1.7). Catalysed by diaminopimelate epimerase: dapF (KPNIH30_00840).
Step 9: meso-2,6-Diaminoheptanedioate => L-Lysine. meso-2,6-Diaminoheptanedioate <=> L-Lysine + CO2 (R00451, EC 4.1.1.20). Catalysed by diaminopimelate decarboxylase: KPNIH30_21715.

Methionine biosynthesis, aspartate => homoserine => methionine (module M00017, complete in this genome)
Step 1: L-Aspartate => 4-Phospho-L-aspartate. Reaction R00480 (KPNIH30_01375, thrA, metL), as in step 1 of module M00016.
Step 2: 4-Phospho-L-aspartate => L-Aspartate 4-semialdehyde. Reaction R02291 (KPNIH30_14005, KPNIH30_24970), as in step 2 of module M00016.
Step 3: L-Aspartate 4-semialdehyde => L-Homoserine. L-Homoserine + NAD+ <=> L-Aspartate 4-semialdehyde + NADH + H+ (R01773, EC 1.1.1.3). Catalysed by bifunctional aspartokinase / homoserine dehydrogenase 1: thrA; bifunctional aspartokinase / homoserine dehydrogenase 2: metL. Alternatively: L-Homoserine + NADP+ <=> L-Aspartate 4-semialdehyde + NADPH + H+ (R01775, EC 1.1.1.3). Catalysed by bifunctional aspartokinase / homoserine dehydrogenase 1: thrA; bifunctional aspartokinase / homoserine dehydrogenase 2: metL.
Step 4: L-Homoserine => O-Succinyl-L-homoserine. Succinyl-CoA + L-Homoserine <=> CoA + O-Succinyl-L-homoserine (R01777, EC 2.3.1.46). Catalysed by homoserine O-succinyltransferase/O-acetyltransferase: KPNIH30_01285.
Step 5: O-Succinyl-L-homoserine => L-Cystathionine. O-Succinyl-L-homoserine + L-Cysteine <=> L-Cystathionine + Succinate (R03260, EC 2.5.1.48). Catalysed by cystathionine gamma-synthase: KPNIH30_00450.
Step 6: From the product of step 3: L-Homoserine => O-Phospho-L-homoserine. ATP + L-Homoserine <=> ADP + O-Phospho-L-homoserine (R01771, EC 2.7.1.39). Catalysed by homoserine kinase: KPNIH30_03825.
Step 7: O-Phospho-L-homoserine => L-Cystathionine. Reaction R13363. No gene is listed for this step.
Step 8: L-Cystathionine => L-Homocysteine. L-Cystathionine + H2O <=> L-Homocysteine + Ammonia + Pyruvate (R01286, EC 4.4.1.13). Catalysed by cysteine-S-conjugate beta-lyase: KPNIH30_22940; cysteine-S-conjugate beta-lyase: KPNIH30_12535.
Step 9: L-Homocysteine => L-Methionine. 5-Methyltetrahydrofolate + L-Homocysteine <=> Tetrahydrofolate + L-Methionine (R00946, EC 2.1.1.13). Catalysed by 5-methyltetrahydrofolate--homocysteine methyltransferase: metH (KPNIH30_01310). Alternatively: 5-Methyltetrahydropteroyltri-L-glutamate + L-Homocysteine <=> Tetrahydropteroyltri-L-glutamate + L-Methionine (R04405, EC 2.1.1.14). Catalysed by 5-methyltetrahydropteroyltriglutamate--homocysteine methyltransferase: KPNIH30_00930, KPNIH30_15985.

Histidine biosynthesis, PRPP => histidine (module M00026, complete in this genome)
Step 1: 5-Phospho-alpha-D-ribose 1-diphosphate => 1-(5-Phospho-D-ribosyl)-ATP. 1-(5-Phospho-D-ribosyl)-ATP + Diphosphate <=> ATP + 5-Phospho-alpha-D-ribose 1-diphosphate (R01071, EC 2.4.2.17). Catalysed by ATP phosphoribosyltransferase: hisG (KPNIH30_17870).
Step 2: 1-(5-Phospho-D-ribosyl)-ATP => Phosphoribosyl-AMP. 1-(5-Phospho-D-ribosyl)-ATP + H2O <=> Phosphoribosyl-AMP + Diphosphate (R04035, EC 3.6.1.31). Catalysed by phosphoribosyl-AMP cyclohydrolase / phosphoribosyl-ATP pyrophosphohydrolase: KPNIH30_17905.
Step 3: Phosphoribosyl-AMP => 5-(5-Phospho-D-ribosylaminoformimino)-1-(5-phosphoribosyl)-imidazole-4-carboxamide. Phosphoribosyl-AMP + H2O <=> 5-(5-Phospho-D-ribosylaminoformimino)-1-(5-phosphoribosyl)-imidazole-4-carboxamide (R04037, EC 3.5.4.19). Catalysed by phosphoribosyl-AMP cyclohydrolase / phosphoribosyl-ATP pyrophosphohydrolase: KPNIH30_17905.
Step 4: 5-(5-Phospho-D-ribosylaminoformimino)-1-(5-phosphoribosyl)-imidazole-4-carboxamide <=> N-(5'-Phospho-D-1'-ribulosylformimino)-5-amino-1-(5''-phospho-D-ribosyl)-4-imidazolecarboxamide (R04640, EC 5.3.1.16). Catalysed by phosphoribosylformimino-5-aminoimidazole carboxamide ribotide isomerase: KPNIH30_17895.
Step 5: N-(5'-Phospho-D-1'-ribulosylformimino)-5-amino-1-(5''-phospho-D-ribosyl)-4-imidazolecarboxamide => D-erythro-1-(Imidazol-4-yl)glycerol 3-phosphate. N-(5'-Phospho-D-1'-ribulosylformimino)-5-amino-1-(5''-phospho-D-ribosyl)-4-imidazolecarboxamide + L-Glutamine <=> D-erythro-1-(Imidazol-4-yl)glycerol 3-phosphate + 1-(5'-Phosphoribosyl)-5-amino-4-imidazolecarboxamide + L-Glutamate (R04558, EC 4.3.2.10). Catalysed by imidazole glycerol-phosphate synthase subunit HisF: KPNIH30_17900; imidazole glycerol-phosphate synthase subunit HisH: hisH (KPNIH30_17890).
Step 6: D-erythro-1-(Imidazol-4-yl)glycerol 3-phosphate => 3-(Imidazol-4-yl)-2-oxopropyl phosphate. D-erythro-1-(Imidazol-4-yl)glycerol 3-phosphate <=> 3-(Imidazol-4-yl)-2-oxopropyl phosphate + H2O (R03457, EC 4.2.1.19). Catalysed by imidazoleglycerol-phosphate dehydratase / histidinol-phosphatase: KPNIH30_17885.
Step 7: 3-(Imidazol-4-yl)-2-oxopropyl phosphate => L-Histidinol phosphate. L-Histidinol phosphate + 2-Oxoglutarate <=> 3-(Imidazol-4-yl)-2-oxopropyl phosphate + L-Glutamate (R03243, EC 2.6.1.9). Catalysed by histidinol-phosphate aminotransferase: KPNIH30_17880.
Step 8: L-Histidinol phosphate => L-Histidinol. L-Histidinol phosphate + H2O <=> L-Histidinol + Orthophosphate (R03013, EC 3.1.3.15). Catalysed by imidazoleglycerol-phosphate dehydratase / histidinol-phosphatase: KPNIH30_17885.
Step 9: L-Histidinol => L-Histidinal. L-Histidinol + NAD+ <=> L-Histidinal + NADH + H+ (R03012, EC 1.1.1.23). Catalysed by histidinol dehydrogenase: hisD (KPNIH30_17875).
Step 10: L-Histidinal => L-Histidine. L-Histidinal + H2O + NAD+ <=> L-Histidine + NADH + H+ (R01163, EC 1.1.1.23). Catalysed by histidinol dehydrogenase: hisD.

Shikimate pathway, phosphoenolpyruvate + erythrose-4P => chorismate (module M00022, complete in this genome)
Step 1: Phosphoenolpyruvate + D-Erythrose 4-phosphate => 2-Dehydro-3-deoxy-D-arabino-heptonate 7-phosphate. Phosphoenolpyruvate + D-Erythrose 4-phosphate + H2O <=> 2-Dehydro-3-deoxy-D-arabino-heptonate 7-phosphate + Orthophosphate (R01826, EC 2.5.1.54). Catalysed by 3-deoxy-7-phosphoheptulonate synthase: KPNIH30_08210, KPNIH30_16040, KPNIH30_20185.
Step 2: 2-Dehydro-3-deoxy-D-arabino-heptonate 7-phosphate => 3-Dehydroquinate. 2-Dehydro-3-deoxy-D-arabino-heptonate 7-phosphate <=> 3-Dehydroquinate + Orthophosphate (R03083, EC 4.2.3.4). Catalysed by 3-dehydroquinate synthase: aroB (KPNIH30_24765).
Step 3: 3-Dehydroquinate => 3-Dehydroshikimate. 3-Dehydroquinate <=> 3-Dehydroshikimate + H2O (R03084, EC 4.2.1.10). Catalysed by 3-dehydroquinate dehydratase I: KPNIH30_04205; 3-dehydroquinate dehydratase II: KPNIH30_24150.
Step 4: 3-Dehydroshikimate => Shikimate. Shikimate + NADP+ <=> 3-Dehydroshikimate + NADPH + H+ (R02413, EC 1.1.1.25). Catalysed by shikimate dehydrogenase: KPNIH30_01320, KPNIH30_24365.
Step 5: Shikimate => Shikimate 3-phosphate. ATP + Shikimate <=> ADP + Shikimate 3-phosphate (R02412, EC 2.7.1.71). Catalysed by shikimate kinase: KPNIH30_05530, aroK (KPNIH30_24770).
Step 6: Shikimate 3-phosphate => 5-O-(1-Carboxyvinyl)-3-phosphoshikimate. Phosphoenolpyruvate + Shikimate 3-phosphate <=> Orthophosphate + 5-O-(1-Carboxyvinyl)-3-phosphoshikimate (R03460, EC 2.5.1.19). Catalysed by 3-phosphoshikimate 1-carboxyvinyltransferase: KPNIH30_09350.
Step 7: 5-O-(1-Carboxyvinyl)-3-phosphoshikimate => Chorismate. 5-O-(1-Carboxyvinyl)-3-phosphoshikimate <=> Chorismate + Orthophosphate (R01714, EC 4.2.3.5). Catalysed by chorismate synthase: KPNIH30_19130.

Tryptophan biosynthesis, chorismate => tryptophan (module M00023, complete in this genome)
Step 1: Chorismate => Anthranilate. Chorismate + Ammonia <=> Anthranilate + Pyruvate + H2O (R00985, EC 4.1.3.27). Catalysed by anthranilate synthase component I: KPNIH30_11280; anthranilate synthase/phosphoribosyltransferase: KPNIH30_11275. Alternatively: Chorismate + L-Glutamine <=> Anthranilate + Pyruvate + L-Glutamate (R00986, EC 4.1.3.27). Catalysed by anthranilate synthase component I: KPNIH30_11280; anthranilate synthase/phosphoribosyltransferase: KPNIH30_11275.
Step 2: Anthranilate => N-(5-Phospho-D-ribosyl)anthranilate. N-(5-Phospho-D-ribosyl)anthranilate + Diphosphate <=> Anthranilate + 5-Phospho-alpha-D-ribose 1-diphosphate (R01073, EC 2.4.2.18). Catalysed by anthranilate synthase/phosphoribosyltransferase: KPNIH30_11275.
Step 3: N-(5-Phospho-D-ribosyl)anthranilate <=> 1-(2-Carboxyphenylamino)-1-deoxy-D-ribulose 5-phosphate (R03509, EC 5.3.1.24). Catalysed by indole-3-glycerol phosphate synthase / phosphoribosylanthranilate isomerase: KPNIH30_11270.
Step 4: 1-(2-Carboxyphenylamino)-1-deoxy-D-ribulose 5-phosphate => Indoleglycerol phosphate. 1-(2-Carboxyphenylamino)-1-deoxy-D-ribulose 5-phosphate <=> Indoleglycerol phosphate + CO2 + H2O (R03508, EC 4.1.1.48). Catalysed by indole-3-glycerol phosphate synthase / phosphoribosylanthranilate isomerase: KPNIH30_11270.
Step 5: Indoleglycerol phosphate => L-Tryptophan. L-Serine + Indoleglycerol phosphate <=> L-Tryptophan + D-Glyceraldehyde 3-phosphate + H2O (R02722, EC 4.2.1.20). Catalysed by tryptophan synthase alpha chain: KPNIH30_11260; tryptophan synthase beta chain: KPNIH30_11265.

Glycolysis, core module involving three-carbon compounds (module M00002, complete in this genome)
Step 1: Glycerone phosphate <=> D-Glyceraldehyde 3-phosphate. D-Glyceraldehyde 3-phosphate <=> Glycerone phosphate (R01015, EC 5.3.1.1). Catalysed by triosephosphate isomerase (TIM): KPNIH30_26055.
Step 2: D-Glyceraldehyde 3-phosphate <=> 3-Phospho-D-glyceroyl phosphate. D-Glyceraldehyde 3-phosphate + Orthophosphate + NAD+ <=> 3-Phospho-D-glyceroyl phosphate + NADH + H+ (R01061, EC 1.2.1.12). Catalysed by glyceraldehyde 3-phosphate dehydrogenase (phosphorylating): KPNIH30_10885, KPNIH30_12490, KPNIH30_13665.
Step 3: 3-Phospho-D-glyceroyl phosphate <=> 3-Phospho-D-glycerate. ATP + 3-Phospho-D-glycerate <=> ADP + 3-Phospho-D-glyceroyl phosphate (R01512, EC 2.7.2.3). Catalysed by phosphoglycerate kinase: KPNIH30_22265.
Step 4: 3-Phospho-D-glycerate <=> 2-Phospho-D-glycerate. 2-Phospho-D-glycerate <=> 3-Phospho-D-glycerate (R01518, EC 5.4.2.11, 5.4.2.12). Catalysed by 2,3-bisphosphoglycerate-dependent phosphoglycerate mutase: gpmA (KPNIH30_08215); 2,3-bisphosphoglycerate-independent phosphoglycerate mutase: KPNIH30_25805; 2,3-bisphosphoglycerate-dependent phosphoglycerate mutase: KPNIH30_03775.
Step 5: 2-Phospho-D-glycerate <=> Phosphoenolpyruvate. 2-Phospho-D-glycerate <=> Phosphoenolpyruvate + H2O (R00658, EC 4.2.1.11). Catalysed by enolase 1/2/3: eno (KPNIH30_21110).
Step 6: Phosphoenolpyruvate => Pyruvate. ATP + Pyruvate <=> ADP + Phosphoenolpyruvate (R00200, EC 2.7.1.40). Catalysed by pyruvate kinase: KPNIH30_15870, KPNIH30_17165.

Ornithine biosynthesis, glutamate => ornithine (module M00028, complete in this genome)
Step 1: L-Glutamate => N-Acetyl-L-glutamate. Acetyl-CoA + L-Glutamate <=> CoA + N-Acetyl-L-glutamate (R00259, EC 2.3.1.1). Catalysed by amino-acid N-acetyltransferase: KPNIH30_21575.
Step 2: N-Acetyl-L-glutamate => N-Acetyl-L-glutamate 5-phosphate. ATP + N-Acetyl-L-glutamate <=> ADP + N-Acetyl-L-glutamate 5-phosphate (R02649, EC 2.7.2.8). Catalysed by acetylglutamate kinase: KPNIH30_00525.
Step 3: N-Acetyl-L-glutamate 5-phosphate => N-Acetyl-L-glutamate 5-semialdehyde. N-Acetyl-L-glutamate 5-semialdehyde + Orthophosphate + NADP+ <=> N-Acetyl-L-glutamate 5-phosphate + NADPH + H+ (R03443, EC 1.2.1.38). Catalysed by N-acetyl-gamma-glutamyl-phosphate reductase: KPNIH30_00520.
Step 4: N-Acetyl-L-glutamate 5-semialdehyde => N-Acetylornithine. N-Acetylornithine + 2-Oxoglutarate <=> N-Acetyl-L-glutamate 5-semialdehyde + L-Glutamate (R02283, EC 2.6.1.11). Catalysed by acetylornithine/N-succinyldiaminopimelate aminotransferase: argD.
Step 5: N-Acetylornithine => L-Ornithine. N-Acetylornithine + H2O <=> Acetate + L-Ornithine (R00669, EC 3.5.1.16). Catalysed by acetylornithine deacetylase: KPNIH30_00515.

Pentose phosphate pathway, non-oxidative phase, fructose-6P => ribose-5P (module M00007, complete in this genome)
Step 1: D-Fructose 6-phosphate + D-Glyceraldehyde 3-phosphate <=> D-Erythrose 4-phosphate + D-Xylulose 5-phosphate (R01067, EC 2.2.1.1). Catalysed by transketolase: KPNIH30_07370, KPNIH30_07375, KPNIH30_08535, KPNIH30_08540, KPNIH30_19560, KPNIH30_22275.
Step 2: D-Erythrose 4-phosphate + D-Fructose 6-phosphate <=> Sedoheptulose 7-phosphate + D-Glyceraldehyde 3-phosphate. Sedoheptulose 7-phosphate + D-Glyceraldehyde 3-phosphate <=> D-Erythrose 4-phosphate + D-Fructose 6-phosphate (R08575, EC 2.2.1.2). Catalysed by transaldolase: KPNIH30_03850, KPNIH30_19555.
Step 3: Sedoheptulose 7-phosphate + D-Glyceraldehyde 3-phosphate <=> D-Ribose 5-phosphate + D-Xylulose 5-phosphate (R01641, EC 2.2.1.1). Catalysed by transketolase: KPNIH30_07370, KPNIH30_07375, KPNIH30_08535, KPNIH30_08540, KPNIH30_19560, KPNIH30_22275.
Step 4: D-Xylulose 5-phosphate <=> D-Ribulose 5-phosphate. D-Ribulose 5-phosphate <=> D-Xylulose 5-phosphate (R01529, EC 5.1.3.1). Catalysed by ribulose-phosphate 3-epimerase: KPNIH30_24750.
Step 5: D-Ribulose 5-phosphate <=> D-Ribose 5-phosphate. D-Ribose 5-phosphate <=> D-Ribulose 5-phosphate (R01056, EC 5.3.1.6). Catalysed by ribose 5-phosphate isomerase A: KPNIH30_22230.

Serine biosynthesis, glycerate-3P => serine (module M00020, complete in this genome)
Step 1: 3-Phospho-D-glycerate <=> 3-Phosphonooxypyruvate. 3-Phospho-D-glycerate + NAD+ <=> 3-Phosphonooxypyruvate + NADH + H+ (R01513, EC 1.1.1.95). Catalysed by D-3-phosphoglycerate dehydrogenase / 2-oxoglutarate reductase: KPNIH30_05220, KPNIH30_07560, KPNIH30_22220.
Step 2: 3-Phosphonooxypyruvate <=> O-Phospho-L-serine. O-Phospho-L-serine + 2-Oxoglutarate <=> 3-Phosphonooxypyruvate + L-Glutamate (R04173, EC 2.6.1.52). Catalysed by phosphoserine aminotransferase: KPNIH30_09345.
Step 3: O-Phospho-L-serine => L-Serine. O-Phospho-L-serine + H2O <=> L-Serine + Orthophosphate (R00582, EC 3.1.3.3). Catalysed by phosphoserine phosphatase: serB (KPNIH30_03740).

Phenylalanine biosynthesis, chorismate => phenylpyruvate => phenylalanine (module M00024, complete in this genome)
Step 1: Chorismate <=> Prephenate (R01715, EC 5.4.99.5). Catalysed by chorismate mutase / prephenate dehydratase: pheA (KPNIH30_20170); chorismate mutase / prephenate dehydrogenase: tyrA (KPNIH30_20180).
Step 2: Prephenate => Phenylpyruvate. Prephenate <=> Phenylpyruvate + H2O + CO2 (R01373, EC 4.2.1.51, 4.2.1.91). Catalysed by cyclohexadienyl dehydratase: KPNIH30_20355; chorismate mutase / prephenate dehydratase: pheA.
Step 3: Phenylpyruvate => L-Phenylalanine. L-Phenylalanine + 2-Oxoglutarate <=> Phenylpyruvate + L-Glutamate (R00694, EC 2.6.1.1, 2.6.1.57, 2.6.1.9). Catalysed by aspartate aminotransferase: KPNIH30_09445; histidinol-phosphate aminotransferase: KPNIH30_17880; aromatic-amino-acid transaminase: KPNIH30_01535, KPNIH30_12175.

Tyrosine biosynthesis, chorismate => HPP => tyrosine (module M00025, complete in this genome)
Step 1: Chorismate => Prephenate. Reaction R01715 (pheA, tyrA), as in step 1 of module M00024.
Step 2: Prephenate => 3-(4-Hydroxyphenyl)pyruvate. Prephenate + NAD+ <=> 3-(4-Hydroxyphenyl)pyruvate + CO2 + NADH + H+ (R01728, EC 1.3.1.12). Catalysed by chorismate mutase / prephenate dehydrogenase: tyrA.
Step 3: 3-(4-Hydroxyphenyl)pyruvate => L-Tyrosine. L-Tyrosine + 2-Oxoglutarate <=> 3-(4-Hydroxyphenyl)pyruvate + L-Glutamate (R00734, EC 2.6.1.1, 2.6.1.57, 2.6.1.9). Catalysed by aspartate aminotransferase: KPNIH30_09445; histidinol-phosphate aminotransferase: KPNIH30_17880; aromatic-amino-acid transaminase: KPNIH30_01535, KPNIH30_12175.

Citrate cycle, first carbon oxidation, oxaloacetate => 2-oxoglutarate (module M00010, complete in this genome)
Step 1: Oxaloacetate + Acetyl-CoA => Citrate. Citrate + CoA <=> Acetyl-CoA + H2O + Oxaloacetate (R00351, EC 2.3.3.1). Catalysed by citrate synthase: gltA (KPNIH30_06700), gltA (KPNIH30_08045).
Step 2: Citrate => Isocitrate. Citrate <=> cis-Aconitate + H2O (R01325, EC 4.2.1.3). Catalysed by aconitate hydratase: KPNIH30_11360; aconitate hydratase 2 / 2-methylisocitrate dehydratase: KPNIH30_04480. Then: Isocitrate <=> cis-Aconitate + H2O (R01900, EC 4.2.1.3). Catalysed by aconitate hydratase: KPNIH30_11360; aconitate hydratase 2 / 2-methylisocitrate dehydratase: KPNIH30_04480. Alternatively: Citrate <=> Isocitrate (R01324, EC 4.2.1.3). Catalysed by aconitate hydratase: KPNIH30_11360; aconitate hydratase 2 / 2-methylisocitrate dehydratase: KPNIH30_04480.
Step 3: Isocitrate => 2-Oxoglutarate. Isocitrate + NADP+ <=> Oxalosuccinate + NADPH + H+ (R01899, EC 1.1.1.42). Catalysed by isocitrate dehydrogenase: KPNIH30_10595. Then: Oxalosuccinate <=> 2-Oxoglutarate + CO2 (R00268, EC 1.1.1.42). Catalysed by isocitrate dehydrogenase: KPNIH30_10595. Alternatively: Isocitrate + NADP+ <=> 2-Oxoglutarate + CO2 + NADPH + H+ (R00267, EC 1.1.1.42). Catalysed by isocitrate dehydrogenase: KPNIH30_10595.

Proline biosynthesis, glutamate => proline (module M00015, complete in this genome)
Step 1: L-Glutamate => L-Glutamyl 5-phosphate. ATP + L-Glutamate <=> ADP + L-Glutamyl 5-phosphate (R00239, EC 2.7.2.11). Catalysed by glutamate 5-kinase: KPNIH30_05255.
Step 2: L-Glutamyl 5-phosphate => L-Glutamate 5-semialdehyde. L-Glutamate 5-semialdehyde + Orthophosphate + NADP+ <=> L-Glutamyl 5-phosphate + NADPH + H+ (R03313, EC 1.2.1.41). Catalysed by glutamate-5-semialdehyde dehydrogenase: KPNIH30_05250.
Step 3: L-Glutamate 5-semialdehyde => (S)-1-Pyrroline-5-carboxylate. L-Glutamate 5-semialdehyde <=> (S)-1-Pyrroline-5-carboxylate + H2O (R03314). Non-enzymatic.
Step 4: (S)-1-Pyrroline-5-carboxylate => L-Proline. L-Proline + NADP+ <=> (S)-1-Pyrroline-5-carboxylate + NADPH + H+ (R01251, EC 1.5.1.2). Catalysed by pyrroline-5-carboxylate reductase: KPNIH30_05515.

Arginine biosynthesis, ornithine => arginine (module M00844, complete in this genome)
Step 1: Carbamoyl phosphate + L-Ornithine => L-Citrulline. Carbamoyl phosphate + L-Ornithine <=> Orthophosphate + L-Citrulline (R01398, EC 2.1.3.3). Catalysed by ornithine carbamoyltransferase: KPNIH30_02765.
Step 2: L-Citrulline + L-Aspartate => N-(L-Arginino)succinate. ATP + L-Citrulline + L-Aspartate <=> AMP + Diphosphate + N-(L-Arginino)succinate (R01954, EC 6.3.4.5). Catalysed by argininosuccinate synthase: KPNIH30_23770.
Step 3: N-(L-Arginino)succinate => L-Arginine + Fumarate. N-(L-Arginino)succinate <=> Fumarate + L-Arginine (R01086, EC 4.3.2.1). Catalysed by argininosuccinate lyase: KPNIH30_00530.

Cysteine biosynthesis, serine => cysteine (module M00021, complete in this genome)
Step 1: L-Serine => O-Acetyl-L-serine. L-Serine + Acetyl-CoA <=> O-Acetyl-L-serine + CoA (R00586, EC 2.3.1.30). Catalysed by serine O-acetyltransferase: cysE (KPNIH30_25780).
Step 2: O-Acetyl-L-serine + Hydrogen sulfide => L-Cysteine. O-Acetyl-L-serine + Hydrogen sulfide <=> L-Cysteine + Acetate (R00897, EC 2.5.1.47). Catalysed by cysteine synthase: KPNIH30_05925, KPNIH30_19355.

Cysteine biosynthesis, homocysteine + serine => cysteine (module M00338, complete in this genome)
Step 1: L-Serine + L-Homocysteine => L-Cystathionine. L-Serine + L-Homocysteine <=> L-Cystathionine + H2O (R01290, EC 4.2.1.22). Catalysed by cystathionine beta-synthase: KPNIH30_22845.
Step 2: L-Cystathionine => L-Cysteine. L-Cystathionine + H2O <=> L-Cysteine + Ammonia + 2-Oxobutanoate (R01001, EC 4.4.1.1). Catalysed by cystathionine gamma-lyase: KPNIH30_22850.

Cysteine biosynthesis, methionine => cysteine (module M00609, partly present)
Step 1: L-Methionine => S-Adenosyl-L-methionine. Orthophosphate + Diphosphate + S-Adenosyl-L-methionine <=> ATP + L-Methionine + H2O (R00177, EC 2.5.1.6). Catalysed by S-adenosylmethionine synthetase: KPNIH30_22380.
Step 2: S-Adenosyl-L-methionine => S-Adenosyl-L-homocysteine. Reaction R10404. No gene is listed for this step.
Step 3: S-Adenosyl-L-homocysteine => S-Ribosyl-L-homocysteine. S-Adenosyl-L-homocysteine + H2O <=> S-Ribosyl-L-homocysteine + Adenine (R00194, EC 3.2.2.9). Catalysed by adenosylhomocysteine nucleosidase: KPNIH30_04770.
Step 4: S-Ribosyl-L-homocysteine => L-Homocysteine. S-Ribosyl-L-homocysteine <=> (S)-4,5-Dihydroxypentane-2,3-dione + L-Homocysteine (R01291, EC 4.4.1.21). Catalysed by S-ribosylhomocysteine lyase: KPNIH30_20560.
Step 5: L-Homocysteine => L-Cystathionine. Reaction R10305. No gene is listed for this step.
Step 6: L-Cystathionine => L-Cysteine. Reaction R01001 (KPNIH30_22850), as in step 2 of module M00338.

Isoleucine biosynthesis, pyruvate => 2-oxobutanoate (module M00535, partly present)
Step 1: Pyruvate => (R)-2-Methylmalate. Reaction R07399. No gene is listed for this step.
Step 2: (R)-2-Methylmalate => 2-Methylmaleate. (R)-2-Methylmalate <=> 2-Methylmaleate + H2O (R03896, EC 4.2.1.35). Catalysed by 3-isopropylmalate/(R)-2-methylmalate dehydratase large subunit: KPNIH30_04230; 3-isopropylmalate/(R)-2-methylmalate dehydratase small subunit: leuD (KPNIH30_04225).
Step 3: 2-Methylmaleate => D-erythro-3-Methylmalate. 2-Methylmaleate + H2O <=> D-erythro-3-Methylmalate (R03898, EC 4.2.1.35). Catalysed by 3-isopropylmalate/(R)-2-methylmalate dehydratase large subunit: KPNIH30_04230; 3-isopropylmalate/(R)-2-methylmalate dehydratase small subunit: leuD.
Step 4: D-erythro-3-Methylmalate => 2-Oxobutanoate. 2-Oxobutanoate + CO2 + NADH + H+ <=> D-erythro-3-Methylmalate + NAD+ (R00994, EC 1.1.1.85). Catalysed by 3-isopropylmalate dehydrogenase: KPNIH30_04235.

Formaldehyde assimilation, ribulose monophosphate pathway (module M00345, partly present)
Step 1: D-Ribulose 5-phosphate + Formaldehyde <=> D-arabino-Hex-3-ulose 6-phosphate. Reaction R05338. No gene is listed for this step.
Step 2: D-arabino-Hex-3-ulose 6-phosphate <=> D-Fructose 6-phosphate. Reaction R05339. No gene is listed for this step.
Step 3: D-Fructose 6-phosphate <=> D-Fructose 1,6-bisphosphate. ATP + D-Fructose 6-phosphate <=> ADP + D-Fructose 1,6-bisphosphate (R00756, EC 2.7.1.11). Catalysed by 6-phosphofructokinase 1: KPNIH30_00240, KPNIH30_00395; 6-phosphofructokinase 2: KPNIH30_16145.
Step 4: D-Fructose 1,6-bisphosphate <=> D-Glyceraldehyde 3-phosphate. D-Fructose 1,6-bisphosphate <=> Glycerone phosphate + D-Glyceraldehyde 3-phosphate (R01068, EC 4.1.2.13). Catalysed by fructose-bisphosphate aldolase, class II: KPNIH30_00255, KPNIH30_05615, KPNIH30_22260; fructose-bisphosphate aldolase, class I: KPNIH30_18245.

Further reactions
- N-Acetyl-L-citrulline => L-Citrulline. N-Acetyl-L-citrulline + H2O <=> Acetate + L-Citrulline (R09107, EC 3.5.1.16). Catalysed by acetylornithine deacetylase: KPNIH30_00515.
- L-Threonine => 2-Oxobutanoate. L-Threonine <=> 2-Oxobutanoate + Ammonia (R00996, EC 4.3.1.19). Catalysed by threonine dehydratase: KPNIH30_00645, KPNIH30_16750.
- O-Phospho-L-homoserine => L-Threonine. O-Phospho-L-homoserine + H2O <=> L-Threonine + Orthophosphate (R01466, EC 4.2.3.1). Catalysed by threonine synthase: KPNIH30_03830.
- Prephenate => L-Arogenate. Oxaloacetate + L-Arogenate <=> L-Aspartate + Prephenate (R01731, EC 2.6.1.57). Catalysed by aromatic-amino-acid transaminase: KPNIH30_01535, KPNIH30_12175.
- L-Arogenate => L-Phenylalanine. L-Arogenate <=> L-Phenylalanine + H2O + CO2 (R00691, EC 4.2.1.51, 4.2.1.91). Catalysed by cyclohexadienyl dehydratase: KPNIH30_20355; chorismate mutase / prephenate dehydratase: pheA.
- D-Ribose 5-phosphate => 5-Phospho-alpha-D-ribose 1-diphosphate. ATP + D-Ribose 5-phosphate <=> AMP + 5-Phospho-alpha-D-ribose 1-diphosphate (R01049, EC 2.7.6.1). Catalysed by ribose-phosphate pyrophosphokinase: KPNIH30_16450.
- L-Aspartate 4-semialdehyde => L-2,4-Diaminobutanoate. L-Glutamate + L-Aspartate 4-semialdehyde <=> 2-Oxoglutarate + L-2,4-Diaminobutanoate (R06977, EC 2.6.1.76). Catalysed by diaminobutyrate-2-oxoglutarate transaminase: KPNIH30_14195.
- 3-Methyl-2-oxobutanoic acid => alpha-Isopropylmalate. alpha-Isopropylmalate + CoA <=> Acetyl-CoA + 3-Methyl-2-oxobutanoic acid + H2O (R01213, EC 2.3.3.13). Catalysed by 2-isopropylmalate synthase: KPNIH30_04240, KPNIH30_20550.
- alpha-Isopropylmalate => (2R,3S)-3-Isopropylmalate. (2R,3S)-3-Isopropylmalate <=> alpha-Isopropylmalate (R10170, EC 4.2.1.33). Catalysed by 3-isopropylmalate/(R)-2-methylmalate dehydratase large subunit: KPNIH30_04230; 3-isopropylmalate/(R)-2-methylmalate dehydratase small subunit: leuD.
- (2R,3S)-3-Isopropylmalate => 4-Methyl-2-oxopentanoate. (2R,3S)-3-Isopropylmalate + NAD+ <=> 4-Methyl-2-oxopentanoate + CO2 + NADH + H+ (R10052, EC 1.1.1.85). Catalysed by 3-isopropylmalate dehydrogenase: KPNIH30_04235.
- L-Aspartate <=> Oxaloacetate. L-Aspartate + 2-Oxoglutarate <=> Oxaloacetate + L-Glutamate (R00355, EC 2.6.1.1). Catalysed by aspartate aminotransferase: KPNIH30_09445.
- L-Aspartate => L-Asparagine. ATP + L-Aspartate + Ammonia <=> AMP + Diphosphate + L-Asparagine (R00483, EC 6.3.1.1). Catalysed by aspartate--ammonia ligase: KPNIH30_00015.
- L-Aspartate => L-Asparagine. ATP + L-Aspartate + L-Glutamine + H2O <=> AMP + Diphosphate + L-Asparagine + L-Glutamate (R00578, EC 6.3.5.4). Catalysed by asparagine synthase (glutamine-hydrolysing): asnB (KPNIH30_07865).
- L-Glutamate => L-Glutamine. ATP + L-Glutamate + Ammonia <=> ADP + Orthophosphate + L-Glutamine (R00253, EC 6.3.1.2). Catalysed by glutamine synthetase: glnA (KPNIH30_00155).
- L-Glutamine => L-Glutamate. 2 L-Glutamate + NADP+ <=> L-Glutamine + 2-Oxoglutarate + NADPH + H+ (R00114, EC 1.4.1.13). Catalysed by glutamate synthase (NADPH) large chain: gltB (KPNIH30_23995); glutamate synthase (NADPH) small chain: KPNIH30_24000.
- L-Threonine <=> Glycine. L-Threonine <=> Glycine + Acetaldehyde (R00751, EC 4.1.2.48). Catalysed by threonine aldolase: KPNIH30_09175.
- Glycine <=> L-Serine. 5,10-Methylenetetrahydrofolate + Glycine + H2O <=> Tetrahydrofolate + L-Serine (R00945, EC 2.1.2.1). Catalysed by glycine hydroxymethyltransferase: KPNIH30_19935.
- L-Serine => Pyruvate. L-Serine <=> Pyruvate + Ammonia (R00220, EC 4.3.1.17, 4.3.1.19). Catalysed by L-serine dehydratase: KPNIH30_16945, KPNIH30_21195; threonine dehydratase: KPNIH30_00645, KPNIH30_16750.
- 2-Oxoglutarate <=> L-Glutamate. L-Alanine + 2-Oxoglutarate <=> Pyruvate + L-Glutamate (R00258, EC 2.6.1.2). Catalysed by alanine-synthesizing transaminase: KPNIH30_18930.
- (S)-1-Pyrroline-5-carboxylate => L-Proline. L-Proline + NAD+ <=> (S)-1-Pyrroline-5-carboxylate + NADH + H+ (R01248, EC 1.5.1.2). Catalysed by pyrroline-5-carboxylate reductase: KPNIH30_05515.
- O-Phospho-L-serine => L-Cysteine. O-Phospho-L-serine + Hydrogen sulfide <=> L-Cysteine + Orthophosphate (R07274, EC 2.5.1.47). Catalysed by cysteine synthase: KPNIH30_05925, KPNIH30_19355.
- O-Acetyl-L-serine => S-Sulfo-L-cysteine. O-Acetyl-L-serine + Thiosulfate <=> S-Sulfo-L-cysteine + Acetate (R03132, EC 2.5.1.144). Catalysed by S-sulfo-L-cysteine synthase (O-acetyl-L-serine-dependent): cysM (KPNIH30_19400).
- L-Histidinol => L-Histidine. L-Histidinol + 2 NAD+ + H2O <=> L-Histidine + 2 NADH + 2 H+ (R01158, EC 1.1.1.23). Catalysed by histidinol dehydrogenase: hisD.
- L-Leucine <=> 4-Methyl-2-oxopentanoate. L-Leucine + 2-Oxoglutarate <=> 4-Methyl-2-oxopentanoate + L-Glutamate (R01090, EC 2.6.1.42). Catalysed by branched-chain amino acid aminotransferase: KPNIH30_00635.

Modules complete in this genome
- Valine/isoleucine biosynthesis, pyruvate => valine / 2-oxobutanoate => isoleucine (M00019)
- Serine biosynthesis, glycerate-3P => serine (M00020)
- Cysteine biosynthesis, serine => cysteine (M00021)
- Shikimate pathway, phosphoenolpyruvate + erythrose-4P => chorismate (M00022)
- Tryptophan biosynthesis, chorismate => tryptophan (M00023)
- Phenylalanine biosynthesis, chorismate => phenylpyruvate => phenylalanine (M00024)
- Tyrosine biosynthesis, chorismate => HPP => tyrosine (M00025)
- Histidine biosynthesis, PRPP => histidine (M00026)
- Ornithine biosynthesis, glutamate => ornithine (M00028)
- Cysteine biosynthesis, homocysteine + serine => cysteine (M00338)
- Citrate cycle, first carbon oxidation, oxaloacetate => 2-oxoglutarate (M00010)
- Glycolysis, core module involving three-carbon compounds (M00002)
- PRPP biosynthesis, ribose-5P => PRPP (M00005)
- Pentose phosphate pathway, non-oxidative phase, fructose-6P => ribose-5P (M00007)
- Proline biosynthesis, glutamate => proline (M00015)
- Lysine biosynthesis, succinyl-DAP pathway, aspartate => lysine (M00016)
- Methionine biosynthesis, aspartate => homoserine => methionine (M00017)
- Threonine biosynthesis, aspartate => homoserine => threonine (M00018)
- Isoleucine biosynthesis, threonine => 2-oxobutanoate => isoleucine (M00570)
- Leucine biosynthesis, 2-oxoisovalerate => 2-oxoisocaproate (M00432)
- Arginine biosynthesis, ornithine => arginine (M00844)
